folate polyglutamylation in Enterobacter hormaechei
Subsystem of Enterobacter-Hormaechei (paromita98/RECONSTRUCTION-OF-GENOME-SCALE-METABOLIC-MODEL), a genome-scale metabolic model of Enterobacter hormaechei. It holds 7 reactions and 2 genes.

- ATP + L-Glutamate + Dihydropteroate => Phosphate + H+ + ADP + Dihydrofolate in the cytosol. 7,8-dihydropteroate:L-glutamate ligase (ADP-forming) (EC 6.3.2.12), encoded by NZ_CP035385_1_3319647_3318415.
- ATP + L-Glutamate + Tetrahydrofolate => Phosphate + H+ + ADP + THF-L-glutamate in the cytosol. Tetrahydrofolate:L-glutamate gamma-ligase (ADP-forming) (EC 6.3.2.17), no gene assigned.
- ATP + Formate + Tetrahydrofolate => Phosphate + ADP + 10-Formyltetrahydrofolate in the cytosol. Formate:tetrahydrofolate ligase (ADP-forming) (EC 6.3.4.3), no gene assigned.
- ATP + L-Glutamate + 10-Formyltetrahydrofolate => Phosphate + H+ + ADP + 10-Formyl-THF-L-glutamate in the cytosol. 10-Formyltetrahydrofolate:L-glutamate ligase (ADP-forming) (EC 6.3.2.12), encoded by NZ_CP035385_1_3319647_3318415.
- ATP + L-Glutamate + 10-Formyl-THF-L-glutamate => Phosphate + H+ + ADP + 10-Formyl-THF-polyglutamate in the cytosol. 10-Formyltetrahydrofolyl L-glutamate:L-glutamate gamma-ligase (ADP-forming) (EC 6.3.2.17), no gene assigned.
- H2O + Glycine + 5-10-Methylenetetrahydrofolate <=> L-Serine + Tetrahydrofolate in the cytosol. 5,10-Methylenetetrahydrofolate:glycine hydroxymethyltransferase (EC 2.1.2.1), encoded by NZ_CP035385_1_3491802_3490555.
- L-Serine + H4MPT => H2O + Glycine + 5,10-Methylenetetrahydromethanopterin in the cytosol. 5,10-methylenetetrahydromethanopterin:glycine hydroxymethyltransferase (EC 2.1.2.1), encoded by NZ_CP035385_1_3491802_3490555. Closed in the default model.

Genes: NZ_CP035385_1_3491802_3490555, NZ_CP035385_1_3319647_3318415